beta-Alanine metabolism in Clostridium cadaveris AGR2141
Subsystem of AGORA 1.03 Clostridium cadaveris AGR2141, a genome-scale metabolic model of Clostridium cadaveris AGR2141. It holds 4 reactions and 5 genes.

reaction | equation | compartment | EC | gene rule | PMID
Aminobutyraldehyde Dehydrogenase | 4-Aminobutanal + H2O + NAD+ → 4-Aminobutanoate + 2 H+ + NADH | cytosol | 1.2.1.-, 1.2.1.19, 1.2.1.3 | g.208696.CDS.319 or g.208696.CDS.1508 | -
4-Aminobutyraldehyde:nad[c]+ oxidoreductase | 4-Aminobutanal + H2O + NADP+ ⇌ 4-Aminobutanoate + 2 H+ + NADPH | cytosol | - | g.208696.CDS.319 | -
Aspartate 1-Decarboxylase | L-aspartate(1-) + H+ → beta-alanine + CO2 | cytosol | 4.1.1.11, 4.1.1.15 | g.208696.CDS.2370 or (g.208696.CDS.3331 or g.208696.CDS.1247) | -
Beta-Aminopropion Aldehyde:NAD+ Oxidoreductase | beta-Aminopropion aldehyde + H2O + NAD+ → beta-alanine + 2 H+ + NADH | cytosol | - | g.208696.CDS.319 | -